16bestgem Phaeodactylum tricornutum: pyridoxal 5'-phosphate salvage I
Organism: Phaeodactylum tricornutum
6 reactions and 5 genes.

reaction | equation | compartment | EC | gene rule | PMID
PNKIN-RXN: ATP:pyridoxal 5'-phosphotransferase | ATP + pyridoxine -> H+ + ADP + pyridoxine 5'-phosphate | cytosol | - | PHATRDRAFT_8828 | -
PNPOXI-RXN: Pyridoxine 5-phosphate:oxygen oxidoreductase (deaminating) | dioxygen + pyridoxine 5'-phosphate -> hydrogen peroxide + pyridoxal 5'-phosphate | cytosol | - | (PHATRDRAFT_47090) or (PHATRDRAFT_5762) | -
PYRAMKIN-RXN: ATP:pyridoxal 5'-phosphotransferase | ATP + pyridoxamine -> H+ + ADP + pyridoxamine 5'-phosphate | cytosol | - | PHATRDRAFT_8828 | -
PMPOXI-RXN: Pyridoxamine-5'-phosphate:oxygen oxidoreductase (deaminating) | dioxygen + H2O + pyridoxamine 5'-phosphate -> pyridoxal 5'-phosphate + ammonium + hydrogen peroxide | cytosol | - | (PHATRDRAFT_47090) or (PHATRDRAFT_5762) | -
PYRIDOXINE-4-DEHYDROGENASE-RXN: Pyridoxine:NADP+ 4-oxidoreductase | NADP+ + pyridoxine <-> H+ + NADPH + pyridoxal | cytosol | - | (PHATRDRAFT_47510) or (PHATRDRAFT_49777) | -
PYRIDOXKIN-RXN: ATP:pyridoxal 5'-phosphotransferase | pyridoxal + ATP -> pyridoxal 5'-phosphate + H+ + ADP | cytosol | - | PHATRDRAFT_8828 | -

Genes: PHATRDRAFT_47090, PHATRDRAFT_5762, PHATRDRAFT_8828, PHATRDRAFT_47510, PHATRDRAFT_49777